A KEGG organism pathway
Organism: Polymorphobacter sp. PAMC 29334 (Prokaryotes > Bacteria > Alphaproteobacteria > Polymorphobacter)
Derived from the reference map by orthology, which does not show that the pathway is active here.
Only part of this genome's gene assignments is listed here.

Reaction sequence 1
1) IMP => Xanthosine 5'-phosphate. IMP + NAD+ + H2O <=> Xanthosine 5'-phosphate + NADH + H+ (R01130, EC 1.1.1.205). Catalysed by IMP dehydrogenase: guaB (KZX46_16245).
2) Xanthosine 5'-phosphate => GMP. ATP + Xanthosine 5'-phosphate + Ammonia <=> AMP + Diphosphate + GMP (R01230, EC 6.3.5.2). Catalysed by GMP synthase (glutamine-hydrolysing): KZX46_13815, guaA (KZX46_19615). Alternatively: ATP + Xanthosine 5'-phosphate + L-Glutamine + H2O <=> AMP + Diphosphate + GMP + L-Glutamate (R01231, EC 6.3.5.2). Catalysed by GMP synthase (glutamine-hydrolysing): KZX46_13815, guaA.
3) GMP <=> GDP. ATP + GMP <=> ADP + GDP (R00332, EC 2.7.4.8). Catalysed by guanylate kinase: gmk (KZX46_19210).
4) GDP <=> GTP. ATP + GDP <=> ADP + GTP (R00330, EC 2.7.4.6). Catalysed by nucleoside-diphosphate kinase: ndk (KZX46_16190).

Reaction sequence 2 (genes listed for only part of it)
1) UDP <=> dUDP. Reaction R02018.
2) dUDP <=> dUTP. ATP + dUDP <=> ADP + dUTP (R02331, EC 2.7.4.6). Catalysed by nucleoside-diphosphate kinase: ndk.
3) dUTP => dUMP. dUTP + H2O <=> dUMP + Diphosphate (R02100, EC 3.6.1.23). Catalysed by dUTP diphosphatase: dut (KZX46_20520).
4) dUMP => dTMP. dUMP + 5,10-Methylenetetrahydrofolate <=> Dihydrofolate + dTMP (R02101, EC 2.1.1.45). Catalysed by thymidylate synthase: thyA (KZX46_09190).
5) dTMP => dTDP. ATP + dTMP <=> ADP + dTDP (R02094, EC 2.7.4.9). Catalysed by dTMP kinase: tmk (KZX46_15640).
6) dTDP <=> dTTP. ATP + dTDP <=> ADP + dTTP (R02093, EC 2.7.4.6). Catalysed by nucleoside-diphosphate kinase: ndk.

Reaction sequence 3 (genes listed for only part of it)
1) AMP => IMP. Reaction R00181.
2) IMP => Inosine. IMP + H2O <=> Inosine + Orthophosphate (R01126, EC 3.1.3.5). Catalysed by 5'/3'-nucleotidase: surE (KZX46_18975).
3) From the substrate of step 1: AMP => Adenosine. AMP + H2O <=> Adenosine + Orthophosphate (R00183, EC 3.1.3.5). Catalysed by 5'/3'-nucleotidase: surE.
4) Adenosine => Inosine. Adenosine + H2O <=> Inosine + Ammonia (R01560, EC 3.5.4.4). Catalysed by purine-nucleoside/S-methyl-5'-thioadenosine phosphorylase / adenosine deaminase: pgeF (KZX46_08675).
5) Inosine <=> Hypoxanthine. Inosine + Orthophosphate <=> Hypoxanthine + alpha-D-Ribose 1-phosphate (R01863, EC 2.4.2.1). Catalysed by purine-nucleoside/S-methyl-5'-thioadenosine phosphorylase / adenosine deaminase: pgeF.
6) Hypoxanthine => Xanthine. Hypoxanthine + NAD+ + H2O <=> Xanthine + NADH + H+ (R01768, EC 1.17.1.4). Catalysed by xanthine dehydrogenase YagR molybdenum-binding subunit: KZX46_12265, KZX46_20785; xanthine dehydrogenase YagS FAD-binding subunit: KZX46_20780; xanthine dehydrogenase YagT iron-sulfur-binding subunit: paoA (KZX46_12255).
7) Xanthine => Urate. Xanthine + NAD+ + H2O <=> Urate + NADH + H+ (R02103, EC 1.17.1.4). Catalysed by xanthine dehydrogenase YagR molybdenum-binding subunit: KZX46_12265, KZX46_20785; xanthine dehydrogenase YagS FAD-binding subunit: KZX46_20780; xanthine dehydrogenase YagT iron-sulfur-binding subunit: paoA.

Reaction sequence 4 (genes listed for only part of it)
1) IMP => N6-(1,2-Dicarboxyethyl)-AMP. GTP + IMP + L-Aspartate <=> GDP + Orthophosphate + N6-(1,2-Dicarboxyethyl)-AMP (R01135, EC 6.3.4.4). Catalysed by adenylosuccinate synthase: KZX46_17060.
2) N6-(1,2-Dicarboxyethyl)-AMP => AMP. N6-(1,2-Dicarboxyethyl)-AMP <=> Fumarate + AMP (R01083, EC 4.3.2.2). Catalysed by adenylosuccinate lyase: purB (KZX46_08260).
3) AMP <=> ADP. Reaction R00127 or R00333.
4) ADP <=> ATP. ATP + NDP <=> ADP + Nucleoside triphosphate (R00331, EC 2.7.4.6). Catalysed by nucleoside-diphosphate kinase: ndk.

Reaction sequence 5 (genes listed for only part of it)
1) ADP => dADP. Reaction R02017.
2) dADP <=> dATP. ATP + dADP <=> ADP + dATP (R01137, EC 2.7.4.6). Catalysed by nucleoside-diphosphate kinase: ndk.
3) New starting compound: GDP => dGDP. Reaction R02019.
4) dGDP <=> dGTP. ATP + dGDP <=> ADP + dGTP (R01857, EC 2.7.4.6). Catalysed by nucleoside-diphosphate kinase: ndk.
5) New starting compound: CDP => dCDP. Reaction R02024.
6) dCDP <=> dCTP. ATP + dCDP <=> ADP + dCTP (R02326, EC 2.7.4.6). Catalysed by nucleoside-diphosphate kinase: ndk.
7) New starting compound: UDP <=> dUDP. Reaction R02018.
8) dUDP <=> dUTP. Reaction R02331 (ndk), as in step 2 of reaction sequence 2.

Reaction sequence 6 (genes listed for only part of it)
1) UMP <=> UDP. ATP + UMP <=> ADP + UDP (R00158, EC 2.7.4.22). Catalysed by uridylate kinase: pyrH (KZX46_15245).
2) UDP <=> UTP. ATP + UDP <=> ADP + UTP (R00156, EC 2.7.4.6). Catalysed by nucleoside-diphosphate kinase: ndk.
3) UTP => CTP. Reaction R00571 or R00573.
4) CTP <=> CDP. ATP + CDP <=> ADP + CTP (R00570, EC 2.7.4.6). Catalysed by nucleoside-diphosphate kinase: ndk.

Reaction sequence 7 (genes listed for only part of it)
1) GMP => Guanosine. GMP + H2O <=> Guanosine + Orthophosphate (R01227, EC 3.1.3.5). Catalysed by 5'/3'-nucleotidase: surE.
2) Guanosine <=> Guanine. Guanosine + Orthophosphate <=> Guanine + alpha-D-Ribose 1-phosphate (R02147, EC 2.4.2.1). Catalysed by purine-nucleoside/S-methyl-5'-thioadenosine phosphorylase / adenosine deaminase: pgeF.
3) Guanine => Xanthine. Reaction R01676.
4) Xanthine => Urate. Reaction R02103 (KZX46_12265, KZX46_20785, KZX46_20780, paoA), as in step 7 of reaction sequence 3.

Further reactions
  dGMP => Deoxyguanosine. dGMP + H2O <=> Deoxyguanosine + Orthophosphate (R01968, EC 3.1.3.5). Catalysed by 5'/3'-nucleotidase: surE.
  dGMP <=> dGDP. ATP + dGMP <=> ADP + dGDP (R02090, EC 2.7.4.8). Catalysed by guanylate kinase: gmk.
  UMP => Uridine. UMP + H2O <=> Uridine + Orthophosphate (R00963, EC 3.1.3.5). Catalysed by 5'/3'-nucleotidase: surE.
  CMP => Cytidine. CMP + H2O <=> Cytidine + Orthophosphate (R00511, EC 3.1.3.5). Catalysed by 5'/3'-nucleotidase: surE.
  CMP <=> CDP. ATP + CMP <=> ADP + CDP (R00512, EC 2.7.4.25). Catalysed by CMP/dCMP kinase: cmk (KZX46_05025).
  dUMP => dUDP. ATP + dUMP <=> ADP + dUDP (R02098, EC 2.7.4.9). Catalysed by dTMP kinase: tmk.
  dUMP => Deoxyuridine. dUMP + H2O <=> Deoxyuridine + Orthophosphate (R02102, EC 3.1.3.5). Catalysed by 5'/3'-nucleotidase: surE.
  dCMP => Deoxycytidine. dCMP + H2O <=> Deoxycytidine + Orthophosphate (R01664, EC 3.1.3.5). Catalysed by 5'/3'-nucleotidase: surE.
  dCMP <=> dCDP. ATP + dCMP <=> ADP + dCDP (R01665, EC 2.7.4.25). Catalysed by CMP/dCMP kinase: cmk.
  dCTP => dUTP. dCTP + H2O <=> dUTP + Ammonia (R02325, EC 3.5.4.13). Catalysed by dCTP deaminase: dcd (KZX46_06840), dcd (KZX46_20180).
  dTMP => Thymidine. dTMP + H2O <=> Thymidine + Orthophosphate (R01569, EC 3.1.3.5). Catalysed by 5'/3'-nucleotidase: surE.
  dTTP => dTMP. dTTP + H2O <=> dTMP + Diphosphate (R11323, EC 3.6.1.9, 3.6.1.-). Catalysed by nucleoside triphosphate diphosphatase: mazG (KZX46_15695); nucleoside triphosphate pyrophosphatase: KZX46_06870.
  Adenosine <=> Adenine. Adenosine + Orthophosphate <=> Adenine + alpha-D-Ribose 1-phosphate (R01561, EC 2.4.2.1). Catalysed by purine-nucleoside/S-methyl-5'-thioadenosine phosphorylase / adenosine deaminase: pgeF.
  Xanthosine 5'-phosphate => Xanthosine. Xanthosine 5'-phosphate + H2O <=> Xanthosine + Orthophosphate (R02719, EC 3.1.3.5). Catalysed by 5'/3'-nucleotidase: surE.
  ATP => AMP. ATP + H2O <=> AMP + Diphosphate (R00087, EC 3.6.1.9). Catalysed by nucleoside triphosphate diphosphatase: mazG.
  GTP => GMP. GTP + H2O <=> GMP + Diphosphate (R00426, EC 3.6.1.9). Catalysed by nucleoside triphosphate diphosphatase: mazG.
  UTP => UMP. UTP + H2O <=> UMP + Diphosphate (R00662, EC 3.6.1.9, 3.6.1.-). Catalysed by nucleoside triphosphate diphosphatase: mazG; nucleoside triphosphate pyrophosphatase: KZX46_06870.
  CTP => CMP. CTP + H2O <=> CMP + Diphosphate (R00515, EC 3.6.1.9, 3.6.1.-). Catalysed by nucleoside triphosphate diphosphatase: mazG; nucleoside triphosphate pyrophosphatase: KZX46_06870.
  XTP => Xanthosine 5'-phosphate. XTP + H2O <=> Xanthosine 5'-phosphate + Diphosphate (R02720, EC 3.6.1.66). Catalysed by XTP/dITP diphosphohydrolase: rdgB (KZX46_04175).
  dIDP <=> dITP. ATP + dIDP <=> ADP + dITP (R03530, EC 2.7.4.6). Catalysed by nucleoside-diphosphate kinase: ndk.
  dITP => 2'-Deoxyinosine 5'-phosphate. dITP + H2O <=> 2'-Deoxyinosine 5'-phosphate + Diphosphate (R03531, EC 3.6.1.66). Catalysed by XTP/dITP diphosphohydrolase: rdgB.
  2'-Deoxyinosine 5'-phosphate => Deoxyinosine. 2'-Deoxyinosine 5'-phosphate + H2O <=> Deoxyinosine + Orthophosphate (R12958, EC 3.1.3.5). Catalysed by 5'/3'-nucleotidase: surE.
  IDP <=> ITP. ATP + IDP <=> ADP + ITP (R00722, EC 2.7.4.6). Catalysed by nucleoside-diphosphate kinase: ndk.
  dAMP => Deoxyadenosine. dAMP + H2O <=> Deoxyadenosine + Orthophosphate (R02088, EC 3.1.3.5). Catalysed by 5'/3'-nucleotidase: surE.

The pathway described above: Nucleotide metabolism - Polymorphobacter sp. PAMC 29334
KEGG pathway poq01232
Class: Pathway map

Modules complete in this genome
  Adenine ribonucleotide biosynthesis, IMP => ADP,ATP (M00049)
  Guanine ribonucleotide biosynthesis, IMP => GDP,GTP (M00050)
  Pyrimidine deoxyribonucleotide biosynthesis, UDP => dTTP (M00938)
  Adenine ribonucleotide degradation, AMP => Urate (M00958)
